28128.0 (lanl/friendlyNets): Peptidoglycan biosynthesis
Organism: Prevotella corporis
6 reactions and 5 genes.
The model file names no subsystems; reactions are grouped by the subsystem or pathway that their identifiers have in BiGG, VMH, KEGG or MetaCyc, so a group may be only a fragment of its pathway.

- UDP-N-acetylmuramoyl-L-alanyl-gamma-D-glutamyl-L-lysine + ATP + Ala-Ala → ADP + Phosphate + H+ + UDPMurAc(oyl-L-Ala-D-gamma-Glu-L-Lys-D-Ala-D-Ala) in the cytosol. UDP-N-acetylmuramoyl-L-alanyl-D-glutamyl-L-lysine:alanyl-D-alanine (EC 6.3.2.10), encoded by WP_060940926.1 or WP_060940464.1.
- Undecaprenylphosphate + UDPMurAc(oyl-L-Ala-D-gamma-Glu-L-Lys-D-Ala-D-Ala) ⇌ MurAc(oyl-L-Ala-D-gamma-Glu-L-Lys-D-Ala-D-Ala)-diphospho- undecaprenol + UMP in the cytosol. UDPMurAc(oyl-L-Ala-D-gamma-Glu-L-Lys-D-Ala-D-Ala):undecaprenyl-phosphate phospho-N-acetylmuramoyl-pentapeptide-transferase (EC 2.7.8.13), encoded by WP_028901524.1.
- UDP-N-acetylmuramoyl-L-alanyl-D-glutamyl-6-carboxy-L-lysyl-D-alanyl- D-alanine + Undecaprenylphosphate ⇌ UMP + Undecaprenyl-diphospho-N-acetylmuramoyl-L-alanyl-D-glutamyl-meso-2-6-diaminopimeloyl-D-alanyl-D-alanine in the cytosol. UDP-N-acetylmuramoyl-L-alanyl-gamma-D-glutamyl-meso-2,6-diaminopimeloyl-D-alanyl-D-alanine:undecaprenyl-phosphate phospho-N-acetylmuramoyl-pentapeptide-transferase (EC 2.7.8.13), encoded by WP_028901524.1.
- UDP-N-acetylglucosamine + Undecaprenyl-diphospho-N-acetylmuramoyl-L-alanyl-D-glutamyl-meso-2-6-diaminopimeloyl-D-alanyl-D-alanine ⇌ UDP + Undecaprenyl-diphospho-N-acetylmuramoyl--N-acetylglucosamine-L-ala-D-glu-meso-2-6-diaminopimeloyl-D-ala-D-ala in the cytosol. UDP-N-acetyl-D-glucosamine:undecaprenyl-diphospho-N-acetylmuramoyl-L-alanyl-gamma-D-glutamyl-meso-2,6-diaminopimeloyl-D-alanyl-D-alanine 4-beta-N-acetylglucosaminlytransferase (EC 2.4.1.227), encoded by WP_060940653.1.
- UDP-N-acetylglucosamine + MurAc(oyl-L-Ala-D-gamma-Glu-L-Lys-D-Ala-D-Ala)-diphospho- undecaprenol ⇌ Undecaprenyl-diphospho-N-acetylmuramoyl-(N-acetylglucosamine)-L-alanyl-gamma-D-glutamyl-L-lysyl-D-alanyl-D-alanine + UDP in the cytosol. UDP-N-acetyl-D-glucosamine:N-acetyl-alpha-D-muramyl(oyl-L-Ala-gamma-D-Glu-L-Lys-D-Ala-D-Ala)-diphosphoundecaprenol 4-beta-N-acetylglucosaminlytransferase (EC 2.4.1.227), encoded by WP_060940653.1.
- H2O + Bactoprenyl diphosphate → Phosphate + 2 H+ + Undecaprenylphosphate in the cytosol. Undecaprenyl-diphosphate phosphohydrolase (EC 3.6.1.27), encoded by WP_060939955.1.

Genes: WP_060940653.1, WP_028901524.1, WP_060940926.1, WP_060940464.1, WP_060939955.1